EMBL GEMs Pseudoxanthomonas suwonensis J47: Transport, extracellular
Organism: Pseudoxanthomonas suwonensis J47
31 reactions and 21 genes.
The model file names no subsystems; reactions are grouped by the subsystem or pathway that their identifiers have in BiGG, VMH, KEGG or MetaCyc, so a group may be only a fragment of its pathway.

reaction | equation | compartment | EC | gene rule | PMID
ACALDt: Acetaldehyde reversible transport | Acetaldehyde [extracellular space] ⇌ Acetaldehyde [cytosol] | several | - | none (spontaneous) | -
ALAt2r: L alanine reversible transport via proton symport | L-Alanine [extracellular space] + H+ [extracellular space] ⇌ L-Alanine [cytosol] + H+ [cytosol] | several | - | WP_028920090.1 | -
ARGt2r: L arganine reversible transport via proton symport | L-Arginine [extracellular space] + H+ [extracellular space] → L-Arginine [cytosol] + H+ [cytosol] | several | - | WP_037061353.1 | -
ASPt2_2: Aspartate transport via proton symport (2 H) | L-Aspartate [extracellular space] + 2 H+ [extracellular space] → L-Aspartate [cytosol] + 2 H+ [cytosol] | several | - | WP_028919083.1 | -
BZt: Benzoate transport (diffusion) | Benzoate [extracellular space] ⇌ Benzoate [cytosol] | several | - | none (spontaneous) | -
CO2t: CO2 transporter via diffusion | CO2 [extracellular space] ⇌ CO2 [cytosol] | several | - | none (spontaneous) | -
DADNt2: Deoxyadenosine transport in via proton symport | Deoxyadenosine [extracellular space] + H+ [extracellular space] → Deoxyadenosine [cytosol] + H+ [cytosol] | several | - | WP_028919224.1 | -
DCYTt2: Deoxycytidine transport in via proton symport | Deoxycytidine [extracellular space] + H+ [extracellular space] → Deoxycytidine [cytosol] + H+ [cytosol] | several | - | WP_028919224.1 | -
DURIt2: Deoxyuridine transport in via proton symport | Deoxyuridine [extracellular space] + H+ [extracellular space] → Deoxyuridine [cytosol] + H+ [cytosol] | several | - | WP_028919224.1 | -
FUMt2_2: Fumarate transport via proton symport (2 H) | Fumarate [extracellular space] + 2 H+ [extracellular space] → Fumarate [cytosol] + 2 H+ [cytosol] | several | - | WP_028919083.1 | -
GLCt2: D-glucose transport in via proton symport | D-Glucose [extracellular space] + H+ [extracellular space] → D-Glucose [cytosol] + H+ [cytosol] | several | - | WP_028920038.1 or WP_051414557.1 | -
H2Ot: H2O transport via diffusion | H2O [extracellular space] ⇌ H2O [cytosol] | several | - | WP_028918940.1 (can also be spontaneous) | -
H2St | Hydrogen sulfide [extracellular space] ⇌ Hydrogen sulfide [cytosol] | several | - | none (spontaneous) | -
IDONt2r: L-idonate transport via proton symport, reversible | H+ [extracellular space] + L-Idonate [extracellular space] ⇌ H+ [cytosol] + L-Idonate [cytosol] | several | 3.6.3 | WP_028918790.1 | -
LCTSt: Lactose transport via proton symport | H+ [extracellular space] + Lactose [extracellular space] ⇌ H+ [cytosol] + Lactose [cytosol] | several | - | - | -
L_LACt2r: L lactate reversible transport via proton symport | H+ [extracellular space] + L-Lactate [extracellular space] ⇌ H+ [cytosol] + L-Lactate [cytosol] | several | - | - | -
MALt2_2: Malate transport via proton symport (2 H) | 2 H+ [extracellular space] + L-Malate [extracellular space] → 2 H+ [cytosol] + L-Malate [cytosol] | several | - | WP_028919083.1 | -
NAt3_1: Sodium proton antiporter  HNA is 11 | Sodium [cytosol] + H+ [extracellular space] → H+ [cytosol] + Sodium [extracellular space] | several | - | WP_024868706.1 or WP_028919405.1 or WP_028919406.1 or WP_028919407.1 or WP_028928143.1 or WP_037061406.1 or WP_081720952.1 | -
NH4t: Ammonia reversible transport | Ammonium [extracellular space] ⇌ Ammonium [cytosol] | several | - | WP_028920608.1 (can also be spontaneous) | -
NOt: NO transport (diffusion) | Nitric oxide [extracellular space] ⇌ Nitric oxide [cytosol] | several | - | - | -
O2t: O2 transport  diffusion | O2 [extracellular space] ⇌ O2 [cytosol] | several | - | none (spontaneous) | -
PIt2r: Phosphate reversible transport via symport | H+ [extracellular space] + Phosphate [extracellular space] ⇌ H+ [cytosol] + Phosphate [cytosol] | several | - | WP_028918649.1 | -
PROt2r: L proline reversible transport via proton symport | H+ [extracellular space] + L-Proline [extracellular space] ⇌ H+ [cytosol] + L-Proline [cytosol] | several | - | WP_028919953.1 | -
PROt4: Na+/Proline-L symporter | Sodium [extracellular space] + L-Proline [extracellular space] → Sodium [cytosol] + L-Proline [cytosol] | several | - | WP_028920447.1 | -
PYDXNtr: Pyridoxine transport via diffusion | Pyridoxine [extracellular space] ⇌ Pyridoxine [cytosol] | several | - | - | -
SO4t4_2: SO4t4 2 | 2 Sodium [extracellular space] + Sulfate [extracellular space] → 2 Sodium [cytosol] + Sulfate [cytosol] | several | - | WP_028918489.1 | -
SPMDt3: Spermidine transport out via proton antiport | Spermidine [cytosol] + H+ [extracellular space] → H+ [cytosol] + Spermidine [extracellular space] | several | - | WP_037060600.1 | -
SUCCt2_2: Succinate transport via proton symport (2 H) | 2 H+ [extracellular space] + Succinate [extracellular space] → 2 H+ [cytosol] + Succinate [cytosol] | several | - | WP_028919083.1 | -
SUCCt2r: Succinate transport via proton symport | H+ [extracellular space] + Succinate [extracellular space] ⇌ H+ [cytosol] + Succinate [cytosol] | several | - | WP_028919083.1 | -
URIt2: Uridine transport in via proton symport | H+ [extracellular space] + Uridine [extracellular space] → H+ [cytosol] + Uridine [cytosol] | several | - | WP_028919224.1 | -
XTSNt2: Xanthosine transport in via proton symport | H+ [extracellular space] + Xanthosine [extracellular space] ⇌ H+ [cytosol] + Xanthosine [cytosol] | several | - | - | -